# Biosynthesis of secondary metabolites - Arsenophonus endosymbiont of Aphis craccivora (part 1 of 2)
KEGG pathway aed01110
Organism: Arsenophonus endosymbiont of Aphis craccivora (Prokaryotes > Bacteria > Enterobacteria > Arsenophonus)
The steps and any description are KEGG's general ones. This genome's genes are matched to them by orthology.
Class: Pathway map

## Heme biosynthesis, plants and bacteria, glutamate => heme (module M00121, complete in this genome)
1) L-Glutamate <=> L-Glutamyl-tRNA(Glu). tRNA(Glu) + L-Glutamate + ATP <=> L-Glutamyl-tRNA(Glu) + Diphosphate + AMP (R05578, EC 6.1.1.17). Catalysed by glutamyl-tRNA synthetase: gltX (E3U36_02880).
2) L-Glutamyl-tRNA(Glu) <=> (S)-4-Amino-5-oxopentanoate. L-Glutamyl-tRNA(Glu) + NADPH + H+ <=> (S)-4-Amino-5-oxopentanoate + tRNA(Glu) + NADP+ (R04109, EC 1.2.1.70). Catalysed by glutamyl-tRNA reductase: hemA (E3U36_03185).
3) (S)-4-Amino-5-oxopentanoate <=> 5-Aminolevulinate. 5-Aminolevulinate <=> (S)-4-Amino-5-oxopentanoate (R02272, EC 5.4.3.8). Catalysed by glutamate-1-semialdehyde 2,1-aminomutase: hemL (E3U36_11510).
4) 5-Aminolevulinate <=> Porphobilinogen. 2 5-Aminolevulinate <=> Porphobilinogen + 2 H2O (R00036, EC 4.2.1.24). Catalysed by porphobilinogen synthase: hemB (E3U36_05625).
5) Porphobilinogen <=> Hydroxymethylbilane. 4 Porphobilinogen + H2O <=> Hydroxymethylbilane + 4 Ammonia (R00084, EC 2.5.1.61). Catalysed by hydroxymethylbilane synthase: hemC (E3U36_04245).
6) Hydroxymethylbilane <=> Uroporphyrinogen III. Hydroxymethylbilane <=> Uroporphyrinogen III + H2O (R03165, EC 4.2.1.75). Catalysed by uroporphyrinogen-III synthase: hemD (E3U36_04240).
7) Uroporphyrinogen III <=> Coproporphyrinogen III. Uroporphyrinogen III <=> Coproporphyrinogen III + 4 CO2 (R03197, EC 4.1.1.37). Catalysed by uroporphyrinogen decarboxylase: hemE (E3U36_02070).
8) Coproporphyrinogen III <=> Protoporphyrinogen IX. Coproporphyrinogen III + Oxygen <=> Protoporphyrinogen IX + 2 CO2 + 2 H2O (R03220, EC 1.3.3.3). Catalysed by coproporphyrinogen III oxidase: hemF (E3U36_02960). Alternatively: Coproporphyrinogen III + 2 S-Adenosyl-L-methionine <=> Protoporphyrinogen IX + 2 CO2 + 2 L-Methionine + 2 5'-Deoxyadenosine (R06895, EC 1.3.98.3). Catalysed by oxygen-independent coproporphyrinogen III oxidase: hemN (E3U36_08730).
9) Protoporphyrinogen IX <=> Protoporphyrin. Protoporphyrinogen IX + 3 Quinone <=> Protoporphyrin + 3 Hydroquinone (R09489, EC 1.3.5.3). Catalysed by menaquinone-dependent protoporphyrinogen oxidase: hemG (E3U36_08850).
10) Protoporphyrin <=> Heme. Protoporphyrin + Fe2+ <=> Heme + 2 H+ (R00310, EC 4.98.1.1). Catalysed by protoporphyrin/coproporphyrin ferrochelatase: E3U36_11060.

## Riboflavin biosynthesis, plants and bacteria, GTP => riboflavin/FMN/FAD (module M00125, complete in this genome)
1) GTP <=> 2,5-Diamino-6-(5-phospho-D-ribosylamino)pyrimidin-4(3H)-one. GTP + 4 H2O <=> Formate + 2,5-Diamino-6-(5-phospho-D-ribosylamino)pyrimidin-4(3H)-one + 2 Orthophosphate (R00425, EC 3.5.4.25). Catalysed by GTP cyclohydrolase II: ribA (E3U36_07780).
2) 2,5-Diamino-6-(5-phospho-D-ribosylamino)pyrimidin-4(3H)-one <=> 5-Amino-6-(5'-phosphoribosylamino)uracil. 2,5-Diamino-6-(5-phospho-D-ribosylamino)pyrimidin-4(3H)-one + H2O <=> 5-Amino-6-(5'-phosphoribosylamino)uracil + Ammonia (R03459, EC 3.5.4.26). Catalysed by diaminohydroxyphosphoribosylaminopyrimidine deaminase / 5-amino-6-(5-phosphoribosylamino)uracil reductase: ribD (E3U36_02145).
3) 5-Amino-6-(5'-phosphoribosylamino)uracil <=> 5-Amino-6-(5'-phospho-D-ribitylamino)uracil. 5-Amino-6-(5'-phospho-D-ribitylamino)uracil + NADP+ <=> 5-Amino-6-(5'-phosphoribosylamino)uracil + NADPH + H+ (R03458, EC 1.1.1.193). Catalysed by diaminohydroxyphosphoribosylaminopyrimidine deaminase / 5-amino-6-(5-phosphoribosylamino)uracil reductase: ribD.
4) 5-Amino-6-(5'-phospho-D-ribitylamino)uracil <=> 5-Amino-6-(1-D-ribitylamino)uracil. 5-Amino-6-(5'-phospho-D-ribitylamino)uracil + H2O <=> 5-Amino-6-(1-D-ribitylamino)uracil + Orthophosphate (R07280, EC 3.1.3.104). Catalysed by FMN hydrolase / 5-amino-6-(5-phospho-D-ribitylamino)uracil phosphatase: yigB (E3U36_04280).
5) New starting compound: D-Ribulose 5-phosphate <=> L-3,4-Dihydroxybutan-2-one 4-phosphate. D-Ribulose 5-phosphate <=> L-3,4-Dihydroxybutan-2-one 4-phosphate + Formate (R07281, EC 4.1.99.12). Catalysed by 3,4-dihydroxy 2-butanone 4-phosphate synthase: ribB (E3U36_08465).
6) 5-Amino-6-(1-D-ribitylamino)uracil + L-3,4-Dihydroxybutan-2-one 4-phosphate <=> 6,7-Dimethyl-8-(D-ribityl)lumazine. 5-Amino-6-(1-D-ribitylamino)uracil + L-3,4-Dihydroxybutan-2-one 4-phosphate <=> 6,7-Dimethyl-8-(D-ribityl)lumazine + 2 H2O + Orthophosphate (R04457, EC 2.5.1.78). Catalysed by 6,7-dimethyl-8-ribityllumazine synthase: ribE (E3U36_02150).
7) 6,7-Dimethyl-8-(D-ribityl)lumazine <=> Riboflavin. 2 6,7-Dimethyl-8-(D-ribityl)lumazine <=> Riboflavin + 5-Amino-6-(1-D-ribitylamino)uracil (R00066, EC 2.5.1.9). Catalysed by riboflavin synthase: E3U36_03275.
8) Riboflavin <=> FMN. ATP + Riboflavin <=> ADP + FMN (R00549, EC 2.7.1.26). Catalysed by riboflavin kinase / FMN adenylyltransferase: ribF (E3U36_11170).
9) FMN <=> FAD. ATP + FMN <=> Diphosphate + FAD (R00161, EC 2.7.7.2). Catalysed by riboflavin kinase / FMN adenylyltransferase: ribF.

## Ubiquinone biosynthesis, prokaryotes, chorismate (+ polyprenyl-PP) => ubiquinol (module M00117, complete in this genome)
1) Chorismate <=> 4-Hydroxybenzoate. 4-Hydroxybenzoate + Pyruvate <=> Chorismate (R01302, EC 4.1.3.40). Catalysed by chorismate lyase: ubiC (E3U36_05950).
2) 4-Hydroxybenzoate + all-trans-Polyprenyl diphosphate <=> 4-Hydroxy-3-polyprenylbenzoate. all-trans-Polyprenyl diphosphate + 4-Hydroxybenzoate <=> 4-Hydroxy-3-polyprenylbenzoate + Diphosphate (R05000, EC 2.5.1.39). Catalysed by 4-hydroxybenzoate polyprenyltransferase: E3U36_05945.
3) 4-Hydroxy-3-polyprenylbenzoate <=> 2-Polyprenylphenol. 2-Polyprenylphenol + CO2 <=> 4-Hydroxy-3-polyprenylbenzoate (R04985, EC 4.1.1.98). Catalysed by 4-hydroxy-3-polyprenylbenzoate decarboxylase: ubiD (E3U36_07835); flavin prenyltransferase: E3U36_08260.
4) 2-Polyprenylphenol <=> 2-Polyprenyl-6-hydroxyphenol. 2-Polyprenylphenol + NADPH + H+ + Oxygen <=> 2-Polyprenyl-6-hydroxyphenol + NADP+ + H2O (R08768, EC 1.14.13.240). Catalysed by 2-polyprenylphenol 6-hydroxylase: ubiI (E3U36_11420).
5) 2-Polyprenyl-6-hydroxyphenol <=> 2-Polyprenyl-6-methoxyphenol. 2-Polyprenyl-6-hydroxyphenol + S-Adenosyl-L-methionine <=> 2-Polyprenyl-6-methoxyphenol + S-Adenosyl-L-homocysteine (R08769, EC 2.1.1.222). Catalysed by 2-polyprenyl-6-hydroxyphenyl methylase / 3-demethylubiquinone-9 3-methyltransferase: ubiG (E3U36_06225).
6) 2-Polyprenyl-6-methoxyphenol <=> 2-Methoxy-6-all-trans-polyprenyl-1,4-benzoquinol. 2-Polyprenyl-6-methoxyphenol + Oxygen <=> 2-Methoxy-6-all-trans-polyprenyl-1,4-benzoquinol + H2O (R12658, EC 1.14.13.-). Catalysed by 2-octaprenyl-6-methoxyphenol hydroxylase: ubiH (E3U36_11425).
7) 2-Methoxy-6-all-trans-polyprenyl-1,4-benzoquinol <=> 5-Methoxy-2-methyl-3-(all-trans-polyprenyl)benzene-1,4-diol. S-Adenosyl-L-methionine + 2-Methoxy-6-all-trans-polyprenyl-1,4-benzoquinol <=> S-Adenosyl-L-homocysteine + 5-Methoxy-2-methyl-3-(all-trans-polyprenyl)benzene-1,4-diol (R09737, EC 2.1.1.201). Catalysed by demethylmenaquinone methyltransferase / 2-methoxy-6-polyprenyl-1,4-benzoquinol methylase: ubiE (E3U36_07875).
8) 5-Methoxy-2-methyl-3-(all-trans-polyprenyl)benzene-1,4-diol <=> 3-Demethylubiquinol. 5-Methoxy-2-methyl-3-(all-trans-polyprenyl)benzene-1,4-diol + Reduced acceptor + Oxygen <=> 3-Demethylubiquinol + Acceptor + H2O (R12067, EC 1.14.99.60). Catalysed by 3-demethoxyubiquinol 3-hydroxylase: ubiF (E3U36_00175).
9) 3-Demethylubiquinol <=> Ubiquinol. S-Adenosyl-L-methionine + 3-Demethylubiquinol <=> S-Adenosyl-L-homocysteine + Ubiquinol (R12657, EC 2.1.1.64). Catalysed by 2-polyprenyl-6-hydroxyphenyl methylase / 3-demethylubiquinone-9 3-methyltransferase: ubiG.

## Shikimate pathway, phosphoenolpyruvate + erythrose-4P => chorismate (module M00022, complete in this genome)
1) Phosphoenolpyruvate + D-Erythrose 4-phosphate <=> 2-Dehydro-3-deoxy-D-arabino-heptonate 7-phosphate. Phosphoenolpyruvate + D-Erythrose 4-phosphate + H2O <=> 2-Dehydro-3-deoxy-D-arabino-heptonate 7-phosphate + Orthophosphate (R01826, EC 2.5.1.54). Catalysed by 3-deoxy-7-phosphoheptulonate synthase: E3U36_11220.
2) 2-Dehydro-3-deoxy-D-arabino-heptonate 7-phosphate <=> 3-Dehydroquinate. 2-Dehydro-3-deoxy-D-arabino-heptonate 7-phosphate <=> 3-Dehydroquinate + Orthophosphate (R03083, EC 4.2.3.4). Catalysed by 3-dehydroquinate synthase: aroB (E3U36_01045).
3) 3-Dehydroquinate <=> 3-Dehydroshikimate. 3-Dehydroquinate <=> 3-Dehydroshikimate + H2O (R03084, EC 4.2.1.10). Catalysed by 3-dehydroquinate dehydratase II: aroQ (E3U36_09420).
4) 3-Dehydroshikimate <=> Shikimate. Shikimate + NADP+ <=> 3-Dehydroshikimate + NADPH + H+ (R02413, EC 1.1.1.25). Catalysed by shikimate dehydrogenase: aroE (E3U36_01090).
5) Shikimate <=> Shikimate 3-phosphate. ATP + Shikimate <=> ADP + Shikimate 3-phosphate (R02412, EC 2.7.1.71). Catalysed by shikimate kinase: aroK (E3U36_01040), aroL (E3U36_01670).
6) Shikimate 3-phosphate <=> 5-O-(1-Carboxyvinyl)-3-phosphoshikimate. Phosphoenolpyruvate + Shikimate 3-phosphate <=> Orthophosphate + 5-O-(1-Carboxyvinyl)-3-phosphoshikimate (R03460, EC 2.5.1.19). Catalysed by 3-phosphoshikimate 1-carboxyvinyltransferase: aroA (E3U36_07380).
7) 5-O-(1-Carboxyvinyl)-3-phosphoshikimate <=> Chorismate. 5-O-(1-Carboxyvinyl)-3-phosphoshikimate <=> Chorismate + Orthophosphate (R01714, EC 4.2.3.5). Catalysed by chorismate synthase: aroC (E3U36_08165).

## C5 isoprenoid biosynthesis, non-mevalonate pathway (module M00096, partly present)
1) D-Glyceraldehyde 3-phosphate + Pyruvate <=> 1-Deoxy-D-xylulose 5-phosphate. Pyruvate + D-Glyceraldehyde 3-phosphate <=> 1-Deoxy-D-xylulose 5-phosphate + CO2 (R05636, EC 2.2.1.7). Catalysed by 1-deoxy-D-xylulose-5-phosphate synthase: E3U36_02170.
2) 1-Deoxy-D-xylulose 5-phosphate <=> 2-C-Methyl-D-erythritol 4-phosphate. 2-C-Methyl-D-erythritol 4-phosphate + NADP+ <=> 1-Deoxy-D-xylulose 5-phosphate + NADPH + H+ (R05688, EC 1.1.1.267). Catalysed by 1-deoxy-D-xylulose-5-phosphate reductoisomerase: ispC (E3U36_11725).
3) 2-C-Methyl-D-erythritol 4-phosphate <=> 4-(Cytidine 5'-diphospho)-2-C-methyl-D-erythritol. 2-C-Methyl-D-erythritol 4-phosphate + CTP <=> 4-(Cytidine 5'-diphospho)-2-C-methyl-D-erythritol + Diphosphate (R05633, EC 2.7.7.60). Catalysed by 2-C-methyl-D-erythritol 4-phosphate cytidylyltransferase: ispD (E3U36_07545).
4) 4-(Cytidine 5'-diphospho)-2-C-methyl-D-erythritol <=> 2-Phospho-4-(cytidine 5'-diphospho)-2-C-methyl-D-erythritol. 4-(Cytidine 5'-diphospho)-2-C-methyl-D-erythritol + ATP <=> 2-Phospho-4-(cytidine 5'-diphospho)-2-C-methyl-D-erythritol + ADP (R05634, EC 2.7.1.148). Catalysed by 4-diphosphocytidyl-2-C-methyl-D-erythritol kinase: ispE (E3U36_03175).
5) 2-Phospho-4-(cytidine 5'-diphospho)-2-C-methyl-D-erythritol <=> 2-C-Methyl-D-erythritol 2,4-cyclodiphosphate. 2-Phospho-4-(cytidine 5'-diphospho)-2-C-methyl-D-erythritol <=> 2-C-Methyl-D-erythritol 2,4-cyclodiphosphate + CMP (R05637, EC 4.6.1.12). Catalysed by 2-C-methyl-D-erythritol 2,4-cyclodiphosphate synthase: ispF (E3U36_07540).
6) 2-C-Methyl-D-erythritol 2,4-cyclodiphosphate <=> 1-Hydroxy-2-methyl-2-butenyl 4-diphosphate. 2-C-Methyl-D-erythritol 2,4-cyclodiphosphate + 2 Reduced ferredoxin <=> 1-Hydroxy-2-methyl-2-butenyl 4-diphosphate + H2O + 2 Oxidized ferredoxin (R08689, EC 1.17.7.1). Catalysed by (E)-4-hydroxy-3-methylbut-2-enyl-diphosphate synthase: ispG (E3U36_02985). Alternatively: 1-Hydroxy-2-methyl-2-butenyl 4-diphosphate + H2O + Oxidized flavodoxin <=> 2-C-Methyl-D-erythritol 2,4-cyclodiphosphate + Reduced flavodoxin (R10859, EC 1.17.7.3). Catalysed by (E)-4-hydroxy-3-methylbut-2-enyl-diphosphate synthase: ispG.
7) 1-Hydroxy-2-methyl-2-butenyl 4-diphosphate <=> Isopentenyl diphosphate. 1-Hydroxy-2-methyl-2-butenyl 4-diphosphate + 2 Reduced ferredoxin + 2 H+ <=> Isopentenyl diphosphate + 2 Oxidized ferredoxin + H2O (R05884, EC 1.17.7.4). Catalysed by 4-hydroxy-3-methylbut-2-en-1-yl diphosphate reductase: ispH (E3U36_11150).
8) Isopentenyl diphosphate <=> Dimethylallyl diphosphate. Reaction R01123. No gene is listed for this step.

## Ubiquinone biosynthesis, O2-independent, prokaryotes, chorismate (+ polyprenyl-PP) => ubiquinol (module M00989, partly present)
1) Chorismate <=> 4-Hydroxybenzoate. Reaction R01302 (ubiC), as in step 1 of module M00117.
2) 4-Hydroxybenzoate + all-trans-Polyprenyl diphosphate <=> 4-Hydroxy-3-polyprenylbenzoate. Reaction R05000 (E3U36_05945), as in step 2 of module M00117.
3) 4-Hydroxy-3-polyprenylbenzoate <=> 2-Polyprenylphenol. Reaction R04985 (ubiD, E3U36_08260), as in step 3 of module M00117.
4) 2-Polyprenylphenol <=> 2-Polyprenyl-6-hydroxyphenol. 2-Polyprenylphenol + Prephenate + Acceptor <=> 2-Polyprenyl-6-hydroxyphenol + Phenylpyruvate + CO2 + Reduced acceptor (R13439, EC 1.97.1.15). Catalysed by 2-(all-trans-polyprenyl)phenol 6-hydroxylase (prephenate) UbiV: E3U36_05170.
5) 2-Polyprenyl-6-hydroxyphenol <=> 2-Polyprenyl-6-methoxyphenol. Reaction R08769 (ubiG), as in step 5 of module M00117.
6) 2-Polyprenyl-6-methoxyphenol <=> 2-Methoxy-6-all-trans-polyprenyl-1,4-benzoquinol. 2-Polyprenyl-6-methoxyphenol + Prephenate + Acceptor <=> 2-Methoxy-6-all-trans-polyprenyl-1,4-benzoquinol + Phenylpyruvate + CO2 + Reduced acceptor (R13440, EC 1.97.1.15). Catalysed by 2-(all-trans-polyprenyl)phenol 6-hydroxylase (prephenate) UbiV: E3U36_05170.
7) 2-Methoxy-6-all-trans-polyprenyl-1,4-benzoquinol <=> 5-Methoxy-2-methyl-3-(all-trans-polyprenyl)benzene-1,4-diol. Reaction R09737 (ubiE), as in step 7 of module M00117.
8) 5-Methoxy-2-methyl-3-(all-trans-polyprenyl)benzene-1,4-diol <=> 3-Demethylubiquinol. 5-Methoxy-2-methyl-3-(all-trans-polyprenyl)benzene-1,4-diol + Prephenate + Acceptor <=> 3-Demethylubiquinol + Phenylpyruvate + CO2 + Reduced acceptor (R13441, EC 1.97.1.15). Catalysed by 2-(all-trans-polyprenyl)phenol 6-hydroxylase (prephenate) UbiV: E3U36_05170.
9) 3-Demethylubiquinol <=> Ubiquinol. Reaction R12657 (ubiG), as in step 9 of module M00117.

## Lysine biosynthesis, DAP aminotransferase pathway, aspartate => lysine (module M00527, partly present)
1) L-Aspartate <=> 4-Phospho-L-aspartate. ATP + L-Aspartate <=> ADP + 4-Phospho-L-aspartate (R00480, EC 2.7.2.4). Catalysed by aspartate kinase: lysC (E3U36_05960).
2) 4-Phospho-L-aspartate <=> L-Aspartate 4-semialdehyde. L-Aspartate 4-semialdehyde + Orthophosphate + NADP+ <=> 4-Phospho-L-aspartate + NADPH + H+ (R02291, EC 1.2.1.11). Catalysed by aspartate-semialdehyde dehydrogenase: asd (E3U36_03905).
3) L-Aspartate 4-semialdehyde <=> (2S,4S)-4-Hydroxy-2,3,4,5-tetrahydrodipicolinate. L-Aspartate 4-semialdehyde + Pyruvate <=> (2S,4S)-4-Hydroxy-2,3,4,5-tetrahydrodipicolinate + H2O (R10147, EC 4.3.3.7). Catalysed by 4-hydroxy-tetrahydrodipicolinate synthase: dapA (E3U36_05345).
4) (2S,4S)-4-Hydroxy-2,3,4,5-tetrahydrodipicolinate <=> 2,3,4,5-Tetrahydrodipicolinate. 2,3,4,5-Tetrahydrodipicolinate + NAD+ + H2O <=> (2S,4S)-4-Hydroxy-2,3,4,5-tetrahydrodipicolinate + NADH + H+ (R04198, EC 1.17.1.8). Catalysed by 4-hydroxy-tetrahydrodipicolinate reductase: dapB (E3U36_11145). Alternatively: 2,3,4,5-Tetrahydrodipicolinate + NADP+ + H2O <=> (2S,4S)-4-Hydroxy-2,3,4,5-tetrahydrodipicolinate + NADPH + H+ (R04199, EC 1.17.1.8). Catalysed by 4-hydroxy-tetrahydrodipicolinate reductase: dapB.
5) 2,3,4,5-Tetrahydrodipicolinate <=> LL-2,6-Diaminoheptanedioate. Reaction R07613. No gene is listed for this step.
6) LL-2,6-Diaminoheptanedioate <=> meso-2,6-Diaminoheptanedioate (R02735, EC 5.1.1.7). Catalysed by diaminopimelate epimerase: dapF (E3U36_04265).
7) meso-2,6-Diaminoheptanedioate <=> L-Lysine. meso-2,6-Diaminoheptanedioate <=> L-Lysine + CO2 (R00451, EC 4.1.1.20). Catalysed by diaminopimelate decarboxylase: E3U36_07085.

## Valine/isoleucine biosynthesis, pyruvate => valine / 2-oxobutanoate => isoleucine (module M00019, partly present)
1) Pyruvate <=> (S)-2-Acetolactate. (S)-2-Acetolactate + CO2 <=> 2 Pyruvate (R00226, EC 2.2.1.6). Catalysed by acetolactate synthase I/II/III large subunit: E3U36_03280, E3U36_04075; acetolactate synthase II small subunit: ilvM (E3U36_04080).
2) (S)-2-Acetolactate <=> 3-Hydroxy-3-methyl-2-oxobutanoic acid (R05071, EC 1.1.1.86). Catalysed by ketol-acid reductoisomerase: ilvC (E3U36_04105).
3) 3-Hydroxy-3-methyl-2-oxobutanoic acid <=> (R)-2,3-Dihydroxy-3-methylbutanoate. (R)-2,3-Dihydroxy-3-methylbutanoate + NADP+ <=> 3-Hydroxy-3-methyl-2-oxobutanoic acid + NADPH + H+ (R04440, EC 1.1.1.86). Catalysed by ketol-acid reductoisomerase: ilvC.
* Alternative to steps 2-3: (S)-2-Acetolactate => (R)-2,3-Dihydroxy-3-methylbutanoate. (R)-2,3-Dihydroxy-3-methylbutanoate + NADP+ <=> (S)-2-Acetolactate + NADPH + H+ (R04439, EC 1.1.1.86). Catalysed by ketol-acid reductoisomerase: ilvC.
4) (R)-2,3-Dihydroxy-3-methylbutanoate <=> 3-Methyl-2-oxobutanoic acid. Reaction R04441. No gene is listed for this step.
5) 3-Methyl-2-oxobutanoic acid <=> L-Valine. Reaction R01214. No gene is listed for this step.
6) New starting compound: 2-Oxobutanoate <=> (S)-2-Aceto-2-hydroxybutanoate. Pyruvate + 2-Oxobutanoate <=> (S)-2-Aceto-2-hydroxybutanoate + CO2 (R08648, EC 2.2.1.6). Catalysed by acetolactate synthase I/II/III large subunit: E3U36_03280, E3U36_04075; acetolactate synthase II small subunit: ilvM.
7) (S)-2-Aceto-2-hydroxybutanoate <=> (R)-3-Hydroxy-3-methyl-2-oxopentanoate (R05069, EC 1.1.1.86). Catalysed by ketol-acid reductoisomerase: ilvC.
8) (R)-3-Hydroxy-3-methyl-2-oxopentanoate <=> (R)-2,3-Dihydroxy-3-methylpentanoate. (R)-2,3-Dihydroxy-3-methylpentanoate + NADP+ <=> (R)-3-Hydroxy-3-methyl-2-oxopentanoate + NADPH + H+ (R05068, EC 1.1.1.86). Catalysed by ketol-acid reductoisomerase: ilvC.
9) (R)-2,3-Dihydroxy-3-methylpentanoate <=> (S)-3-Methyl-2-oxopentanoic acid. Reaction R05070. No gene is listed for this step.
10) (S)-3-Methyl-2-oxopentanoic acid <=> L-Isoleucine. Reaction R02199. No gene is listed for this step.

## Phenylalanine biosynthesis, chorismate => phenylpyruvate => phenylalanine (module M00024, partly present)
1) Chorismate <=> Prephenate (R01715, EC 5.4.99.5). Catalysed by chorismate mutase / prephenate dehydrogenase: tyrA (E3U36_00610).
2) Prephenate <=> Phenylpyruvate. Reaction R01373. No gene is listed for this step.
3) Phenylpyruvate <=> L-Phenylalanine. L-Phenylalanine + 2-Oxoglutarate <=> Phenylpyruvate + L-Glutamate (R00694, EC 2.6.1.57). Catalysed by aromatic-amino-acid transaminase: E3U36_05800.

## C10-C20 isoprenoid biosynthesis, bacteria (module M00364, partly present)
1) Dimethylallyl diphosphate + Isopentenyl diphosphate <=> Geranyl diphosphate. Dimethylallyl diphosphate + Isopentenyl diphosphate <=> Diphosphate + Geranyl diphosphate (R01658, EC 2.5.1.1). Catalysed by farnesyl diphosphate synthase: ispA (E3U36_02175).
2) Geranyl diphosphate + Isopentenyl diphosphate <=> trans,trans-Farnesyl diphosphate. Geranyl diphosphate + Isopentenyl diphosphate <=> Diphosphate + trans,trans-Farnesyl diphosphate (R02003, EC 2.5.1.10). Catalysed by farnesyl diphosphate synthase: ispA.
3) trans,trans-Farnesyl diphosphate + Isopentenyl diphosphate <=> Geranylgeranyl diphosphate. Reaction R02061. No gene is listed for this step.

## dTDP-L-Rha biosynthesis, Glc-1P => dTDP-L-Rha (module M00793, partly present)
1) D-Glucose 1-phosphate <=> dTDP-glucose. dTTP + D-Glucose 1-phosphate <=> Diphosphate + dTDP-glucose (R02328, EC 2.7.7.24). Catalysed by glucose-1-phosphate thymidylyltransferase: rfbA (E3U36_04170).
2) dTDP-glucose <=> dTDP-4-oxo-6-deoxy-D-glucose. dTDP-glucose <=> dTDP-4-oxo-6-deoxy-D-glucose + H2O (R06513, EC 4.2.1.46). Catalysed by dTDP-glucose 4,6-dehydratase: rfbB (E3U36_04165).
3) dTDP-4-oxo-6-deoxy-D-glucose <=> dTDP-4-dehydro-beta-L-rhamnose. Reaction R06514. No gene is listed for this step.
4) dTDP-4-dehydro-beta-L-rhamnose <=> dTDP-L-rhamnose. Reaction R02777. No gene is listed for this step.

## Further reactions
* 3-Oxo-OPC8-CoA <=> OPC6-CoA. OPC6-CoA + Acetyl-CoA <=> CoA + 3-Oxo-OPC8-CoA (R07891, EC 2.3.1.16). Catalysed by acetyl-CoA acyltransferase: fadI (E3U36_08140).
* 3-Oxo-OPC6-CoA <=> OPC4-CoA. OPC4-CoA + Acetyl-CoA <=> CoA + 3-Oxo-OPC6-CoA (R07895, EC 2.3.1.16). Catalysed by acetyl-CoA acyltransferase: fadI.
* 3-Oxo-OPC4-CoA <=> (+)-7-Isojasmonic acid CoA. (+)-7-Isojasmonic acid CoA + Acetyl-CoA <=> CoA + 3-Oxo-OPC4-CoA (R07899, EC 2.3.1.16). Catalysed by acetyl-CoA acyltransferase: fadI.
* Acetyl-CoA <=> Acetoacetyl-CoA. 2 Acetyl-CoA <=> CoA + Acetoacetyl-CoA (R00238, EC 2.3.1.16). Catalysed by acetyl-CoA acyltransferase: fadI.
* trans-Anhydromevalonate 5-phosphate <=> Isopentenyl phosphate. trans-Anhydromevalonate 5-phosphate <=> Isopentenyl phosphate + CO2 (R12895, EC 4.1.1.126). Catalysed by flavin prenyltransferase: E3U36_08260.
* 1,4-Dihydroxy-2-naphthoyl-CoA <=> 1,4-Dihydroxy-2-naphthoate. 1,4-Dihydroxy-2-naphthoyl-CoA + H2O <=> 1,4-Dihydroxy-2-naphthoate + CoA (R07262, EC 3.1.2.28). Catalysed by 1,4-dihydroxy-2-naphthoyl-CoA hydrolase: E3U36_09605.
* 2-Phosphoglycolate <=> Glycolate. 2-Phosphoglycolate + H2O <=> Glycolate + Orthophosphate (R01334, EC 3.1.3.18). Catalysed by phosphoglycolate phosphatase: E3U36_01065.
* Glycine <=> L-Serine. 5,10-Methylenetetrahydrofolate + Glycine + H2O <=> Tetrahydrofolate + L-Serine (R00945, EC 2.1.2.1). Catalysed by glycine hydroxymethyltransferase: E3U36_09150.
* Glycine <=> Ammonia. Glycine + Tetrahydrofolate + NAD+ <=> 5,10-Methylenetetrahydrofolate + Ammonia + CO2 + NADH + H+ (R01221, EC 1.4.1.27). Catalysed by dihydrolipoyl dehydrogenase: lpdA (E3U36_05770).
* 1,4-Dihydroxy-2-naphthoate + all-trans-Polyprenyl diphosphate <=> Demethylmenaquinol. all-trans-Polyprenyl diphosphate + 1,4-Dihydroxy-2-naphthoate <=> Demethylmenaquinol + Diphosphate + CO2 (R10757, EC 2.5.1.74). Catalysed by 1,4-dihydroxy-2-naphthoate polyprenyltransferase: E3U36_01210.
* Demethylmenaquinol <=> Menaquinol. Demethylmenaquinol + S-Adenosyl-L-methionine <=> Menaquinol + S-Adenosyl-L-homocysteine (R09736, EC 2.1.1.163). Catalysed by demethylmenaquinone methyltransferase / 2-methoxy-6-polyprenyl-1,4-benzoquinol methylase: ubiE.
* D-Fructose 6-phosphate <=> D-Mannose 6-phosphate. D-Mannose 6-phosphate <=> D-Fructose 6-phosphate (R00772, EC 5.3.1.8). Catalysed by mannose-6-phosphate isomerase: manA (E3U36_07680).
* Uroporphyrinogen III <=> Precorrin 2. 2 S-Adenosyl-L-methionine + Uroporphyrinogen III <=> 2 S-Adenosyl-L-homocysteine + Precorrin 2 (R03194, EC 2.1.1.107). Catalysed by uroporphyrin-III C-methyltransferase: hemX (E3U36_04235).
* Anthraniloyl-CoA <=> 2-Methylquinolin-4-ol. Anthraniloyl-CoA + 2 Malonyl-CoA <=> 2-Methylquinolin-4-ol + 3 CO2 + 3 CoA (R12049, EC 2.3.1.-). Catalysed by acyl carrier protein: acpP (E3U36_04705).
* Indoleglycerol phosphate <=> Indole. Indoleglycerol phosphate <=> Indole + D-Glyceraldehyde 3-phosphate (R02340, EC 4.2.1.20). Catalysed by tryptophan synthase alpha chain: trpA (E3U36_00110).
* L-Methionine <=> S-Adenosyl-L-methionine. Orthophosphate + Diphosphate + S-Adenosyl-L-methionine <=> ATP + L-Methionine + H2O (R00177, EC 2.5.1.6). Catalysed by S-adenosylmethionine synthetase: metK (E3U36_04805).
* (S)-Malate <=> Glyoxylate. (S)-Malate + CoA <=> Acetyl-CoA + H2O + Glyoxylate (R00472, EC 2.3.3.9). Catalysed by malate synthase: E3U36_05980.
* (S)-Malate <=> Oxaloacetate. (S)-Malate + NAD+ <=> Oxaloacetate + NADH + H+ (R00342, EC 1.1.1.37). Catalysed by malate dehydrogenase: mdh (E3U36_05285).
* Ammonia <=> L-Glutamine. ATP + L-Glutamate + Ammonia <=> ADP + Orthophosphate + L-Glutamine (R00253, EC 6.3.1.2). Catalysed by glutamine synthetase: E3U36_08745.
* L-Glutamine <=> Carbamoyl phosphate. 2 ATP + L-Glutamine + HCO3- + H2O <=> 2 ADP + Orthophosphate + L-Glutamate + Carbamoyl phosphate (R00575, EC 6.3.5.5). Catalysed by carbamoyl-phosphate synthase large subunit: carB (E3U36_11135); carbamoyl-phosphate synthase small subunit: carA (E3U36_11140).
* Chorismate <=> Anthranilate. Chorismate + Ammonia <=> Anthranilate + Pyruvate + H2O (R00985, EC 4.1.3.27). Catalysed by anthranilate synthase component II: E3U36_00090.
* Chorismate <=> Anthranilate. Chorismate + L-Glutamine <=> Anthranilate + Pyruvate + L-Glutamate (R00986, EC 4.1.3.27). Catalysed by anthranilate synthase component II: E3U36_00090.
* Anthranilate <=> N-(5-Phospho-D-ribosyl)anthranilate. N-(5-Phospho-D-ribosyl)anthranilate + Diphosphate <=> Anthranilate + 5-Phospho-alpha-D-ribose 1-diphosphate (R01073, EC 2.4.2.18). Catalysed by anthranilate phosphoribosyltransferase: trpD (E3U36_00095).
* Indoleglycerol phosphate <=> L-Tryptophan. L-Serine + Indoleglycerol phosphate <=> L-Tryptophan + D-Glyceraldehyde 3-phosphate + H2O (R02722, EC 4.2.1.20). Catalysed by tryptophan synthase alpha chain: trpA.
